L-tryptophan degradation X (mammalian, via tryptamine) in an organism or community that the file does not name
Subsystem of filtered-Reactions.tbl (DriesClose/Validation-PaRMMoSaHN), a genome-scale metabolic model of an organism or community that the file does not name. It holds 44 reactions and 6 genes.

reaction | equation | compartment | EC | gene rule | PMID
2,5-dioxopentanoate:NADP+ 5-oxidoreductase | H2O + NADP + 2,5-Dioxopentanoate ⇌ 2 H+ + 2-Oxoglutarate + NADPH | cytosol | 1.2.1.3, 1.1.1.70 | BPNJPA_01710 or BPNJPA_01715 or BPNJPA_14555 | -
Acetaldehyde:NAD+ oxidoreductase | H2O + NAD + Acetaldehyde → 2 H+ + NADH + Acetate | cytosol | 1.2.1.3, 1.1.1.70 | BPNJPA_01710 or BPNJPA_01715 or BPNJPA_14555 | -
3-aminopropanal:NAD+ oxidoreductase | 2 H+ + NADH + beta-Alanine ⇌ H2O + NAD + 3-Aminopropanal | cytosol | 1.2.1.3, 1.1.1.70 | BPNJPA_01710 or BPNJPA_01715 or BPNJPA_14555 | -
D-Glyceraldehyde:NAD+ oxidoreductase | H2O + NAD + D-Glyceraldehyde → 2 H+ + NADH + Glycerate | cytosol | 1.2.1.3, 1.1.1.70 | BPNJPA_01710 or BPNJPA_01715 or BPNJPA_14555 | -
4-Aminobutyraldehyde:NAD+ oxidoreductase | H2O + NADP + 4-Aminobutanal → 2 H+ + NADPH + GABA | cytosol | 1.2.1.3, 1.1.1.70 | BPNJPA_01710 or BPNJPA_01715 or BPNJPA_14555 | -
Tryptamine:oxygen oxidoreductase(deaminating)(flavin-containing) | H2O + O2 + Tryptamine → H2O2 + NH3 + Indoleacetaldehyde | cytosol | 1.4.3.4, 1.4.3.9 | BPNJPA_00660 or BPNJPA_10130 | -
Indole-3-acetaldehyde:NAD+ oxidoreductase | H2O + NAD + Indoleacetaldehyde ⇌ 2 H+ + NADH + Indoleacetate | cytosol | 1.2.1.3, 1.1.1.70 | BPNJPA_01710 or BPNJPA_01715 or BPNJPA_14555 | -
indole-3-ethanol:NADP+ oxidoreductase | NADP + Tryptophol ⇌ H+ + NADPH + Indoleacetaldehyde | cytosol | 1.1.1.2 | BPNJPA_10250 | -
Tyramine:oxygen oxidoreductase(deaminating)(flavin-containing) | H2O + O2 + Tyramine → H2O2 + NH3 + 4-Hydroxyphenylacetaldehyde | cytosol | 1.4.3.4, 1.4.3.9 | BPNJPA_00660 or BPNJPA_10130 | -
Aminoacetone:oxygen oxidoreductase(deaminating)(flavin-containing) | H2O + O2 + Aminoacetone → H2O2 + NH3 + 2-Oxopropanal | cytosol | 1.4.3.4, 1.4.3.9 | BPNJPA_00660 or BPNJPA_10130 | -
ALDEHYDE DEHYDROGENASE | H2O + NAD + 2-Oxopropanal → Pyruvate + 2 H+ + NADH | cytosol | 1.2.1.3, 1.1.1.70 | BPNJPA_01710 or BPNJPA_01715 or BPNJPA_14555 | -
4-[(1R)-2-Amino-1-hydroxyethyl]-1,2-benzenediol:oxygen oxidoreductase(deaminating)(flavin-containing) | H2O + O2 + Arterenol → H2O2 + NH3 + 3,4-Dihydroxymandelaldehyde | cytosol | 1.4.3.4, 1.4.3.9 | BPNJPA_00660 or BPNJPA_10130 | -
3,4-Dihydroxymandelaldehyde:NAD+ oxidoreductase | H2O + NAD + 3,4-Dihydroxymandelaldehyde ⇌ 2 H+ + NADH + Dihydroxymandelic acid | cytosol | 1.2.1.3, 1.1.1.70 | BPNJPA_01710 or BPNJPA_01715 or BPNJPA_14555 | -
4-aminobutanal:NAD+ 1-oxidoreductase | H2O + NAD + 4-Aminobutanal → 2 H+ + NADH + GABA | cytosol | 1.2.1.3, 1.1.1.70 | BPNJPA_01710 or BPNJPA_01715 or BPNJPA_14555 | -
Phenethylamine:oxygen oxidoreductase (deaminating) | H2O + O2 + Phenethylamine → H2O2 + NH3 + alpha-Tolualdehyde | cytosol | 1.4.3.4, 1.4.3.9 | BPNJPA_00660 or BPNJPA_10130 | -
5-Hydroxytryptamine:oxygen oxidoreductase(deaminating)(flavin-containing) | H2O + O2 + Serotonin → H2O2 + NH3 + 5-Hydroxyindoleacetaldehyde | cytosol | 1.4.3.4, 1.4.3.9 | BPNJPA_00660 or BPNJPA_10130 | -
5-Hydroxyindoleacetaldehyde:NAD+ oxidoreductase | H2O + NAD + 5-Hydroxyindoleacetaldehyde ⇌ 2 H+ + NADH + 5-Hydroxyindoleacetate | cytosol | 1.2.1.3, 1.1.1.70 | BPNJPA_01710 or BPNJPA_01715 or BPNJPA_14555 | -
4-[(1R)-1-Hydroxy-2-(methylamino)ethyl]-1,2-benzenediol:oxygen oxidoreductase(deaminating)(flavin-containing) | H2O + O2 + L-Adrenaline → H2O2 + 3,4-Dihydroxymandelaldehyde + Methanamine | cytosol | 1.4.3.4, 1.4.3.9 | BPNJPA_00660 or BPNJPA_10130 | -
2-Propyn-1-al:NAD+ oxidoreductase | H2O + NAD + 2-Propyn-1-al ⇌ 2 H+ + NADH + Propynoate | cytosol | 1.2.1.3, 1.1.1.70 | BPNJPA_01710 or BPNJPA_01715 or BPNJPA_14555 | -
D-Glucuronolactone:NAD+ oxidoreductase | 2 H2O + NAD + Glucurone → 3 H+ + NADH + D-Glucarate | cytosol | 1.2.1.3, 1.1.1.70 | BPNJPA_01710 or BPNJPA_01715 or BPNJPA_14555 | -
4-Trimethylammoniobutanal:NAD+ 1-oxidoreductase | H2O + NAD + 4-Trimethylammoniobutanal ⇌ 2 H+ + NADH + gamma-butyrobetaine | cytosol | 1.2.1.3, 1.1.1.70 | BPNJPA_01710 or BPNJPA_01715 or BPNJPA_14555 | -
(S)-Methylmalonate semialdehyde:NAD+ oxidoreductase | H2O + NAD + 3-Oxo-2-methylpropanoate ⇌ 2 H+ + NADH + Methylmalonate | cytosol | 1.2.1.3, 1.1.1.70 | BPNJPA_01710 or BPNJPA_01715 or BPNJPA_14555 | -
N-Acetylputrescine:oxygen oxidoreductase(deaminating)(flavin-containing) | H2O + O2 + N-Acetylputrescine → H2O2 + NH3 + N4-Acetylaminobutanal | cytosol | 1.4.3.4, 1.4.3.9 | BPNJPA_00660 or BPNJPA_10130 | -
N4-Acetylaminobutanal:NAD+ oxidoreductase | H2O + NAD + N4-Acetylaminobutanal ⇌ 2 H+ + NADH + 4-Acetamidobutanoate | cytosol | 1.2.1.3, 1.1.1.70 | BPNJPA_01710 or BPNJPA_01715 or BPNJPA_14555 | -
Imidazole acetaldehyde:NAD+ oxidoreductase | H2O + NAD + Imidazole acetaldehyde ⇌ 2 H+ + NADH + 4-Imidazoleacetate | cytosol | 1.2.1.3, 1.1.1.70 | BPNJPA_01710 or BPNJPA_01715 or BPNJPA_14555 | -
4-(2-Aminoethyl)-1,2-benzenediol:oxygen oxidoreductase(deaminating)(flavin-containing) | H2O + O2 + Dopamine → H2O2 + NH3 + Protocatechuatealdehyde | cytosol | 1.4.3.4, 1.4.3.9 | BPNJPA_00660 or BPNJPA_10130 | -
3,4-Dihydroxyphenylacetaldehyde:NAD+ oxidoreductase | H2O + NAD + Protocatechuatealdehyde ⇌ 2 H+ + NADH + Homoprotocatechuate | cytosol | 1.2.1.3, 1.1.1.70 | BPNJPA_01710 or BPNJPA_01715 or BPNJPA_14555 | -
3alpha,7alpha-Dihydroxy-5beta-cholestan-26-al:NAD+ oxidoreductase | H2O + NAD + 3alpha,7alpha-Dihydroxy-5beta-cholestan-26-al ⇌ 2 H+ + NADH + 3alpha,7alpha-Dihydroxy-5beta-cholestanate | cytosol | 1.2.1.3, 1.1.1.70 | BPNJPA_01710 or BPNJPA_01715 or BPNJPA_14555 | -
N-Methylhistamine:oxygen oxidoreductase (deaminating) (copper-containing) | H2O + O2 + 3-Methylhistamine → H2O2 + NH3 + Methylimidazoleacetaldehyde | cytosol | 1.4.3.4, 1.4.3.9 | BPNJPA_00660 or BPNJPA_10130 | -
3-Methoxytyramine:oxygen oxidoreductase (deaminating) (copper-containing) | H2O + O2 + 3-Methoxytyramine → H2O2 + NH3 + 3-Methoxy-4-hydroxyphenylacetaldehyde | cytosol | 1.4.3.4, 1.4.3.9 | BPNJPA_00660 or BPNJPA_10130 | -
L-Normetanephrine:oxygen oxidoreductase (deaminating) (copper-containing) | H2O + O2 + L-Normetanephrine → H2O2 + NH3 + 3-Methoxy-4-hydroxyphenylglycolaldehyde | cytosol | 1.4.3.4, 1.4.3.9 | BPNJPA_00660 or BPNJPA_10130 | -
3-Methoxy-4-hydroxyphenylglycolaldehyde:NAD+ oxidoreductase | H2O + NAD + 3-Methoxy-4-hydroxyphenylglycolaldehyde ⇌ 2 H+ + NADH + Vanillylmandelic acid | cytosol | 1.2.1.3, 1.1.1.70 | BPNJPA_01710 or BPNJPA_01715 or BPNJPA_14555 | -
L-Metanephrine:oxygen oxidoreductase (deaminating) (flavin-containing) | H2O + O2 + L-Metanephrine → H2O2 + Methanamine + 3-Methoxy-4-hydroxyphenylglycolaldehyde | cytosol | 1.4.3.4, 1.4.3.9 | BPNJPA_00660 or BPNJPA_10130 | -
3-Hydroxykynurenamine:oxygen oxidoreductase(deaminating)(flavin-containing) | O2 + 3-Hydroxykynurenamine → H2O2 + NH3 + Quinoline-4,8-diol | cytosol | 1.4.3.4, 1.4.3.9 | BPNJPA_00660 or BPNJPA_10130 | -
5-Hydroxykynurenamine:oxygen oxidoreductase(deaminating)(flavin-containing) | O2 + 5-Hydroxykynurenamine → H2O2 + NH3 + Quinoline-4,6-diol | cytosol | 1.4.3.4, 1.4.3.9 | BPNJPA_00660 or BPNJPA_10130 | -
Chloroacetaldehyde:NAD+ oxidoreductase | H2O + NAD + 2-Chloroethanal ⇌ 2 H+ + NADH + Chloroacetic acid | cytosol | 1.2.1.3, 1.1.1.70 | BPNJPA_01710 or BPNJPA_01715 or BPNJPA_14555 | -
Aldehyde:NAD+ oxidoreductase | H2O + NAD + Perillaldehyde ⇌ 2 H+ + NADH + Perillic acid | cytosol | 1.2.1.3, 1.1.1.70 | BPNJPA_01710 or BPNJPA_01715 or BPNJPA_14555 | -
1-octanal dehydrogenase (NAD+) | H2O + NAD + octanal ⇌ 2 H+ + NADH + octanoate | cytosol | 1.2.1.3, 1.1.1.70 | BPNJPA_01710 or BPNJPA_01715 or BPNJPA_14555 | -
fatty aldehyde dehydrogenase | H2O + NAD + 1-Octanal ⇌ 2 H+ + NADH + octanoate | cytosol | 1.2.1.3, 1.1.1.70 | BPNJPA_01710 or BPNJPA_01715 or BPNJPA_14555 | -
didemethylcitalopram:oxygen oxidoreductase(deaminating)(flavin-containing) | H2O + O2 + Didemethylcitalopram → H2O2 + NH3 + Citalopram aldehyde | cytosol | 1.4.3.4, 1.4.3.9 | BPNJPA_00660 or BPNJPA_10130 | -
Citalopram:oxygen oxidoreductase(deaminating)(flavin-containing) | H2O + O2 + Citalopram → H2O2 + Citalopram aldehyde + (CH3)2NH | cytosol | 1.4.3.4, 1.4.3.9 | BPNJPA_00660 or BPNJPA_10130 | -
Demethylcitalopram:oxygen oxidoreductase(deaminating)(flavin-containing) | H2O + O2 + Demethylcitalopram → H2O2 + Methanamine + Citalopram aldehyde | cytosol | 1.4.3.4, 1.4.3.9 | BPNJPA_00660 or BPNJPA_10130 | -
aldehyde dehydrogenase, putative / antiquitin, putative | H2O + NADP + Acetaldehyde → 2 H+ + NADPH + Acetate | cytosol | 1.2.1.3, 1.1.1.70 | BPNJPA_01710 or BPNJPA_01715 or BPNJPA_14555 | -
3-Butyn-1-al:NAD+ oxidoreductase | H2O + NAD + 3-Butyn-1-al ⇌ 2 H+ + NADH + 3-Butynoate | cytosol | 1.2.1.3, 1.1.1.70 | BPNJPA_01710 or BPNJPA_01715 or BPNJPA_14555 | -